One subsystem of SRR9275410.asm1 (Gibbons-Lab/2021_microbiome_course_data), a genome-scale metabolic model of an organism or community that the file does not name: 73 reactions and 1 gene.
The model file names no subsystems; reactions are grouped by the subsystem or pathway that their identifiers have in BiGG, VMH, KEGG or MetaCyc, so a group may be only a fragment of its pathway.

1. 3R  3 Hydroxyacyl CoANADP oxidoreductase
   3 oxo 4Z decenoyl CoA + H+ + NADPH <=> 3 Hydroxy 4Z decenoyl CoA + NADP+  (cytosol)

2. 3 hydroxyacyl Coa dehydratase   R  3 hydroxy  4Z  decenyl CoA
   3 Hydroxy 4Z decenoyl CoA <=> 2 trans 4 cis decadienoyl CoA + H2O  (cytosol)

3. R hydroxy phenyl acyl CoA thioesterase  C101
   3 Hydroxy 4Z decenoyl CoA + H2O => 3 Hydroxy 4Z decenic acid + CoA + H+  (cytosol)
   Genes: k141_14_82

4. R 3 Hydroxyacid Acyl CoA Synthetase  C101
   3 Hydroxy 4Z decenic acid + ATP + CoA => 3 Hydroxy 4Z decenoyl CoA + AMP + Diphosphate  (cytosol)

5. R  Hydroxyacyl CoANADP oxidoreductase
   3 oxo 5Z tetradecenyl CoA + H+ + NADPH <=> 3 hydroxy 5Z tetradecenyl CoA + NADP+  (cytosol)

6. 3 hydroxyacyl Coa dehydratase   3R  3 hydroxy  5Z  tetradecenyl CoA
   3 hydroxy 5Z tetradecenyl CoA <=> H2O + Trans cis tetradeca 2 5 dienoyl CoA  (cytosol)

7. R hydroxy acyl CoA thioesterase  C141
   3 hydroxy 5Z tetradecenyl CoA + H2O => 3 hydroxy 5Z tetradecenic acid + CoA + H+  (cytosol)
   Genes: k141_14_82

8. R 3 Hydroxyacid Acyl CoA Synthetase  C141
   3 hydroxy 5Z tetradecenic acid + ATP + CoA => 3 hydroxy 5Z tetradecenyl CoA + AMP + Diphosphate  (cytosol)

9. 3R  3 Hydroxyacyl CoANADP oxidoreductase
   3 oxoheptanoyl CoA + H+ + NADPH <=> 3 Hydroxyheptanoyl CoA + NADP+  (cytosol)

10. 3 hydroxyacyl Coa dehydratase   3R  3 hydroxyheptanoyl CoA
   3 Hydroxyheptanoyl CoA <=> H2O + Hep 2 enoyl CoA  (cytosol)

11. R hydroxy acyl CoA thioesterase  C70
   3 Hydroxyheptanoyl CoA + H2O => 3 hydroxyheptanoic acid + CoA + H+  (cytosol)
   Genes: k141_14_82

12. R 3 Hydroxyacid Acyl CoA Synthetase  C70
   3 hydroxyheptanoic acid + ATP + CoA => 3 Hydroxyheptanoyl CoA + AMP + Diphosphate  (cytosol)

13. 3R  3 Hydroxyacyl CoANADP oxidoreductase
   3 Oxononanoyl CoA + H+ + NADPH <=> 3 Hydroxynonanoyl CoA + NADP+  (cytosol)

14. 3 hydroxyacyl Coa dehydratase   3R  3 hydroxynonanoyl CoA
   3 Hydroxynonanoyl CoA <=> H2O + Nona 2 enoyl CoA  (cytosol)

15. R hydroxy acyl CoA thioesterase  C90
   3 Hydroxynonanoyl CoA + H2O => 3 hydroxynonanoic acid + CoA + H+  (cytosol)
   Genes: k141_14_82

16. R 3 Hydroxyacid Acyl CoA Synthetase  C90
   3 hydroxynonanoic acid + ATP + CoA => 3 Hydroxynonanoyl CoA + AMP + Diphosphate  (cytosol)

17. R  Hydroxyacyl CoANADP oxidoreductase
   3 Oxophenyldecanoyl CoA + H+ + NADPH <=> 3 Hydroxyphenyldecanoyl CoA + NADP+  (cytosol)

18. 3 hydroxyacyl Coa dehydratase   3R  3 hydroxyphenyldecanoyl CoA
   3 Hydroxyphenyldecanoyl CoA <=> H2O + Phenyl deca 2 enoyl CoA  (cytosol)

19. R hydroxy phenyl acyl CoA thioesterase  Phenyl C100
   3 Hydroxyphenyldecanoyl CoA + H2O => 3 Hydroxy 10 phenyldecanoic acid + CoA + H+  (cytosol)
   Genes: k141_14_82

20. R 3 Hydroxyacid Acyl CoA Synthetase  Phenyl C100
   3 Hydroxy 10 phenyldecanoic acid + ATP + CoA => 3 Hydroxyphenyldecanoyl CoA + AMP + Diphosphate  (cytosol)

21. R  Hydroxyacyl CoANADP oxidoreductase
   3 Oxophenylbutanoyl CoA + H+ + NADPH <=> 3 Hydroxyphenylbutanoyl CoA + NADP+  (cytosol)

22. 3 hydroxyacyl Coa dehydratase   3R  3 hydroxyphenylbutanoyl CoA
   3 Hydroxyphenylbutanoyl CoA <=> H2O + 4 Phenyl but 2 enoyl CoA  (cytosol)

23. R hydroxy phenyl acyl CoA thioesterase  Phenyl C40
   3 Hydroxyphenylbutanoyl CoA + H2O => 3 Hydroxyphenylbutanoic acid + CoA + H+  (cytosol)
   Genes: k141_14_82

24. R 3 Hydroxyacid Acyl CoA Synthetase  Phenyl C40
   3 Hydroxyphenylbutanoic acid + ATP + CoA => 3 Hydroxyphenylbutanoyl CoA + AMP + Diphosphate  (cytosol)

25. R  Hydroxyacyl CoANADP oxidoreductase
   3 Oxophenylpentanoyl CoA + H+ + NADPH <=> 3 Hydroxyphenylpentanoyl CoA + NADP+  (cytosol)

26. 3 hydroxyacyl Coa dehydratase   3R  3 hydroxyphenylpentanoyl CoA
   3 Hydroxyphenylpentanoyl CoA <=> H2O + Phenyl pent 2 enoyl CoA  (cytosol)

27. R hydroxy phenyl acyl CoA thioesterase  Phenyl C50
   3 Hydroxyphenylpentanoyl CoA + H2O => 3 Hydroxy 5 phenylpentanoic acic + CoA + H+  (cytosol)
   Genes: k141_14_82

28. R 3 Hydroxyacid Acyl CoA Synthetase  Phenyl C50
   3 Hydroxy 5 phenylpentanoic acic + ATP + CoA => 3 Hydroxyphenylpentanoyl CoA + AMP + Diphosphate  (cytosol)

29. R  Hydroxyacyl CoANADP oxidoreductase
   3 Oxophenylhexanoyl CoA + H+ + NADPH <=> 3 Hydroxyphenylhexanoyl CoA + NADP+  (cytosol)

30. 3 hydroxyacyl Coa dehydratase   3R  3 hydroxyphenylhexanoyl CoA
   3 Hydroxyphenylhexanoyl CoA <=> H2O + Phenyl hexa 2 enoyl CoA  (cytosol)

31. R hydroxy phenyl acyl CoA thioesterase  Phenyl C60
   3 Hydroxyphenylhexanoyl CoA + H2O => 3 Hydroxy 6 phenylhexanoic acid + CoA + H+  (cytosol)
   Genes: k141_14_82

32. R 3 Hydroxyacid Acyl CoA Synthetase  Phenyl C60
   3 Hydroxy 6 phenylhexanoic acid + ATP + CoA => 3 Hydroxyphenylhexanoyl CoA + AMP + Diphosphate  (cytosol)

33. R  Hydroxyacyl CoANADP oxidoreductase
   3 Oxophenylheptanoyl CoA + H+ + NADPH <=> 3 Hydroxyphenylheptanoyl CoA + NADP+  (cytosol)

34. 3 hydroxyacyl Coa dehydratase   3R  3 hydroxyphenylheptanoyl CoA
   3 Hydroxyphenylheptanoyl CoA <=> H2O + Phenyl hepta 2 enoyl CoA  (cytosol)

35. R hydroxy phenyl acyl CoA thioesterase  Phenyl C70
   3 Hydroxyphenylheptanoyl CoA + H2O => 3 Hydroxy 7 phenylheptanoic acid + CoA + H+  (cytosol)
   Genes: k141_14_82

36. R 3 Hydroxyacid Acyl CoA Synthetase  Phenyl C70
   3 Hydroxy 7 phenylheptanoic acid + ATP + CoA => 3 Hydroxyphenylheptanoyl CoA + AMP + Diphosphate  (cytosol)

37. R  Hydroxyacyl CoANADP oxidoreductase
   3 Oxophenyloctanoyl CoA + H+ + NADPH <=> 3 Hydroxyphenyloctanoyl CoA + NADP+  (cytosol)

38. 3 hydroxyacyl Coa dehydratase   3R  3 hydroxyphenyloctanoyl CoA
   3 Hydroxyphenyloctanoyl CoA <=> H2O + Phenyl octa 2 enoyl CoA  (cytosol)

39. R hydroxy phenyl acyl CoA thioesterase  Phenyl C80
   3 Hydroxyphenyloctanoyl CoA + H2O => 3 Hydroxy 8 phenyloctanoic acid + CoA + H+  (cytosol)
   Genes: k141_14_82

40. R 3 Hydroxyacid Acyl CoA Synthetase  Phenyl C80
   3 Hydroxy 8 phenyloctanoic acid + ATP + CoA => 3 Hydroxyphenyloctanoyl CoA + AMP + Diphosphate  (cytosol)

41. R  Hydroxyacyl CoANADP oxidoreductase
   3 Oxophenylnonanoyl CoA + H+ + NADPH <=> 3 Hydroxyphenylnonanoyl CoA + NADP+  (cytosol)

42. 3 hydroxyacyl Coa dehydratase   3R  3 hydroxyphenylnonanoyl CoA
   3 Hydroxyphenylnonanoyl CoA <=> H2O + Phenyl nona 2 enoyl CoA  (cytosol)

43. R hydroxy phenyl acyl CoA thioesterase  Phenyl C90
   3 Hydroxyphenylnonanoyl CoA + H2O => 3 Hydroxy 9 phenylnonanoic acid + CoA + H+  (cytosol)
   Genes: k141_14_82

44. R 3 Hydroxyacid Acyl CoA Synthetase  Phenyl C90
   3 Hydroxy 9 phenylnonanoic acid + ATP + CoA => 3 Hydroxyphenylnonanoyl CoA + AMP + Diphosphate  (cytosol)

45. R  Hydroxyacyl CoANADP oxidoreductase
   3 Oxo 6 acetylthiohexanoyl CoA + H+ + NADPH <=> 3 Hydroxy 6 acetylthiohexanoyl CoA + NADP+  (cytosol)

46. 3 hydroxyacyl Coa dehydratase   3R  3 hydroxy 6 acetylthiohexanoyl CoA
   3 Hydroxy 6 acetylthiohexanoyl CoA <=> 6 acetylthiohex 2 enoyl CoA + H2O  (cytosol)

47. R hydroxy acetylthio acyl CoA thioesterase  Acetylthio C60
   3 Hydroxy 6 acetylthiohexanoyl CoA + H2O => 3 Hydroxy 6acetylthiohexanoic acid + CoA + H+  (cytosol)
   Genes: k141_14_82

48. R 3 Hydroxyacid Acyl CoA Synthetase  Acetylthio C60
   3 Hydroxy 6acetylthiohexanoic acid + ATP + CoA => 3 Hydroxy 6 acetylthiohexanoyl CoA + AMP + Diphosphate  (cytosol)

49. R 3 Hydroxyacid Acyl CoA Synthetase  C100
   3 hydroxydecanoic acid + ATP + CoA => (R)-Hydroxydecanoyl-CoA + AMP + Diphosphate  (cytosol)

50. R hydroxy acyl CoA thioesterase  C100
   (R)-Hydroxydecanoyl-CoA + H2O => 3 hydroxydecanoic acid + CoA + H+  (cytosol)
   Genes: k141_14_82

51. R 3 Hydroxyacid Acyl CoA Synthetase  C120
   3 Hydroxydodecanoic acid + ATP + CoA => (R)-3-Hydroxydodecanoyl-CoA + AMP + Diphosphate  (cytosol)

52. R hydroxy acyl CoA thioesterase  C120
   (R)-3-Hydroxydodecanoyl-CoA + H2O => 3 Hydroxydodecanoic acid + CoA + H+  (cytosol)
   Genes: k141_14_82

53. R 3 Hydroxyacid Acyl CoA Synthetase  C121
   3 Hydroxydodecanoic 5 en acid + ATP + CoA => (R)-Hydroxydodecanoyl-5-en-CoA + AMP + Diphosphate  (cytosol)

54. R hydroxy acyl CoA thioesterase  C121
   (R)-Hydroxydodecanoyl-5-en-CoA + H2O => 3 Hydroxydodecanoic 5 en acid + CoA + H+  (cytosol)
   Genes: k141_14_82

55. R 3 Hydroxyacid Acyl CoA Synthetase  C121d6
   3 Hydroxydodecanoic 6 en acid + ATP + CoA => 3 hydroxy 6Z dodedecenyl CoA + AMP + Diphosphate  (cytosol)

56. R hydroxy acyl CoA thioesterase  C121d6
   3 hydroxy 6Z dodedecenyl CoA + H2O => 3 Hydroxydodecanoic 6 en acid + CoA + H+  (cytosol)
   Genes: k141_14_82

57. R 3 Hydroxyacid Acyl CoA Synthetase  C140
   3 Hydroxytetradecanoic acid + ATP + CoA => (R)-3-hydroxytetradecanoyl-coa + AMP + Diphosphate  (cytosol)

58. R hydroxy acyl CoA thioesterase  C140
   (R)-3-hydroxytetradecanoyl-coa + H2O => 3 Hydroxytetradecanoic acid + CoA + H+  (cytosol)
   Genes: k141_14_82

59. R 3 Hydroxyacid Acyl CoA Synthetase  C141
   3 hydroxy cis myristol 7 en + ATP + CoA => (R)-3-hydroxy-cis-myristol-7-eoyl-CoA + AMP + Diphosphate  (cytosol)

60. R hydroxy acyl CoA thioesterase  C141
   (R)-3-hydroxy-cis-myristol-7-eoyl-CoA + H2O => 3 hydroxy cis myristol 7 en + CoA + H+  (cytosol)
   Genes: k141_14_82

61. R 3 Hydroxyacid Acyl CoA Synthetase  C142
   3 hydroxy 5Z 8Z tetradecedienic acid + ATP + CoA => 3 hydroxy 5Z 8Z tetradecedienyl CoA + AMP + Diphosphate  (cytosol)

62. 3 hydroxyacyl Coa dehydratase   3R  3 hydroxy 5Z 8Z  tetradecedienyl CoA
   3 hydroxy 5Z 8Z tetradecedienyl CoA <=> H2O + Trans cis cis tetradec 2 5 8 trienoyl CoA  (cytosol)

63. R hydroxy acyl CoA thioesterase  C142
   3 hydroxy 5Z 8Z tetradecedienyl CoA + H2O => 3 hydroxy 5Z 8Z tetradecedienic acid + CoA + H+  (cytosol)
   Genes: k141_14_82

64. R 3 Hydroxyacid Acyl CoA Synthetase  C160
   3 Hydroxyhexadecanoic acid + ATP + CoA => 3 Hydroxyhexadecanoyl CoA + AMP + Diphosphate  (cytosol)

65. R hydroxy acyl CoA thioesterase  C160
   3 Hydroxyhexadecanoyl CoA + H2O => 3 Hydroxyhexadecanoic acid + CoA + H+  (cytosol)
   Genes: k141_14_82

66. R 3 Hydroxyacid Acyl CoA Synthetase  C50
   3 Hydroxypentanoic acid + ATP + CoA => 3 Hydroxpypentoyl CoA + AMP + Diphosphate  (cytosol)

67. R hydroxy acyl CoA thioesterase  C50
   3 Hydroxpypentoyl CoA + H2O => 3 Hydroxypentanoic acid + CoA + H+  (cytosol)
   Genes: k141_14_82

68. R 3 Hydroxyacid Acyl CoA Synthetase  C60
   3 hydroxyhexanoic acid + ATP + CoA => (R)-Hydroxyhexanoyl-CoA + AMP + Diphosphate  (cytosol)

69. R hydroxy acyl CoA thioesterase  C60
   (R)-Hydroxyhexanoyl-CoA + H2O => 3 hydroxyhexanoic acid + CoA + H+  (cytosol)
   Genes: k141_14_82

70. R 3 Hydroxyacid Acyl CoA Synthetase  C80
   3 hydroxyoctanoic acid + ATP + CoA => (R)-Hydroxyoctanoyl-CoA + AMP + Diphosphate  (cytosol)

71. R hydroxy acyl CoA thioesterase  C80
   (R)-Hydroxyoctanoyl-CoA + H2O => 3 hydroxyoctanoic acid + CoA + H+  (cytosol)
   Genes: k141_14_82

72. R 3 Hydroxyacid Acyl CoA Synthetase  Acetylthio C40
   3 Hydroxy 4 acetylthiobutanoic acid + ATP + CoA => 3 Hydroxy 4 acetylthiobutanyl CoA + AMP + Diphosphate  (cytosol)

73. R hydroxy acetylthio acyl CoA thioesterase  Acetylthio C40
   3 Hydroxy 4 acetylthiobutanyl CoA + H2O => 3 Hydroxy 4 acetylthiobutanoic acid + CoA + H+  (cytosol)
   Genes: k141_14_82

Subsystem: PHAs Metabolism